Model Exported from COBRA Toolbox (hongzhonglu/yeast_GEM_multi_omics_analysis): genome-scale metabolic model of Saccharomyces cerevisiae S288C
File BY4741_Unstressed_1784042189_BY8.xml in the GitHub repository hongzhonglu/yeast_GEM_multi_omics_analysis.

The model has 2895 reactions, 2346 metabolites and 799 genes. Metabolites by compartment: cytoplasm 2346.

Subsystems (reactions, genes):
- Exchange reaction: 273, 0
- Glycerolipid metabolism: 243, 17
- Transport [c, e]: 212, 93
- SLIME reaction: 188, 0
- Inositol phosphate metabolism: 140, 14
- Glycerophospholipid metabolism: 127, 26
- Transport [c, m]: 117, 30
- Sphingoglycolipid metabolism: 91, 6
- Transport [erm, lp]: 78, 0
- Purine metabolism: 74, 43
- Transport [c, erm]: 72, 3
- Sphingolipid metabolism: 71, 7
- Pyrimidine metabolism: 49, 27
- Transport [c, n]: 49, 0
- Transport [c, v]: 46, 18
- Transport [ce, erm]: 44, 0
- Transport [er, g]: 40, 0
- Transport [erm, vm]: 40, 0
- Fatty acid degradation: 38, 2
- Transport [c, lp]: 34, 0
- Glycine, serine and threonine metabolism: 32, 22
- Steroid biosynthesis: 31, 18
- Glycolysis / gluconeogenesis: 31, 43
- Transport [c, ce]: 30, 4
- Transport [erm, mm]: 30, 0
- Transport [c, er]: 28, 4
- Transport [c, p]: 28, 1
- tRNA metabolism: 26, 26
- Biosynthesis of unsaturated fatty acids: 24, 6
- Transport [erm, gm]: 24, 0
- Arginine and proline metabolism: 23, 14
- Cysteine and methionine metabolism: 22, 24
- Valine, leucine and isoleucine metabolism: 22, 11
- Fatty acid biosynthesis: 22, 11
- Phenylalanine, tyrosine and tryptophan biosynthesis: 21, 14
- Citrate cycle (TCA cycle): 17, 21
- Fatty acid ester pathway: 16, 20
- Nicotinate and nicotinamide metabolism: 15, 17
- N-glycan biosynthesis: 14, 22
- Terpenoid backbone biosynthesis: 14, 10
- Transport [c, vm]: 14, 1
- Transport [c, mm]: 14, 0
- Alanine, aspartate and glutamate metabolism: 13, 15
- Complex alcohol metabolism: 13, 13
- Pentose phosphate pathway: 13, 19
- Transport [c, g]: 13, 1
- Sulfur metabolism: 12, 11
- Tryptophan metabolism: 12, 12
- Porphyrin and chlorophyll metabolism: 12, 20
- Dipeptidases: 12, 3
- Histidine metabolism: 11, 8
- Pyruvate metabolism: 11, 14
- Oxidative phosphorylation: 11, 54
- Riboflavin metabolism: 10, 12
- Folate biosynthesis: 10, 9
- Vitamin b6 metabolism: 10, 5
- Tyrosine metabolism: 10, 7
- Pantothenate and coa biosynthesis: 9, 10
- Alternate carbon metabolism: 9, 6
- Glutathione metabolism: 9, 16
- Thiamine metabolism: 9, 6
- Growth: 9, 0
- Starch and sucrose metabolism: 8, 20
- Fructose and mannose metabolism: 8, 8
- Arginine biosynthesis: 8, 7
- Transport [erm, n]: 8, 0
- Transport [vm, gm]: 8, 0
- Transport [vm, ce]: 8, 0
- Lysine metabolism: 7, 10
- One carbon pool by folate: 6, 8
- Phenylalanine metabolism: 6, 10
- Glyoxylate and dicarboxylate metabolism: 6, 2
- Amino sugar and nucleotide sugar metabolism: 6, 8
- Transport [c, gm]: 6, 0
- Transport [m, mm]: 6, 3
- Pentose and glucuronate interconversions: 5, 1
- Galactose metabolism: 5, 2
- Nitrogen metabolism: 5, 1
- Transport [erm, er]: 5, 1
- Transport [p, m]: 5, 0
- Butanoate metabolism: 4, 5
- Phosphatidylinositol signaling system: 4, 1
- Beta-alanine metabolism: 4, 3
- Lipoic acid metabolism: 4, 2
- Ubiquinone and other terpenoid-quinone biosynthesis: 3, 0
- Cellular response to anaerobic conditions: 3, 2
- C5-branched dibasic acid metabolism: 3, 1
- Transport[c, e]: 3, 1
- Glycosylphosphatidylinositol (gpi)-anchor biosynthesis: 2, 3
- Superoxide metabolism: 2, 2
- Taurine and hypotaurine metabolism: 2, 0
- Biotin metabolism: 1, 0
- Propanoate metabolism: 1, 0
- Other: 1, 1

Biomass reaction biomass pseudoreaction: 55.3 ATP + 55.3 H2O + lipid + protein + carbohydrate + RNA + DNA + cofactor + ion => 55.3 ADP + biomass + 55.3 H+ + 55.3 phosphate